Tryptophan metabolism in Saccharomyces cerevisiae S288C
Subsystem of The Consensus Genome-Scale Metabolic Model of Yeast (hongzhonglu/digital_cell_course), a genome-scale metabolic model of Saccharomyces cerevisiae S288C. It holds 13 reactions and 12 genes.

1. aldehyde dehydrogenase (indole-3-acetaldehyde, NADP) (r_0178), EC 1.2.1.5
   H2O + indol-3-ylacetaldehyde + NADP(+) -> 2 H+ + indole-3-acetate + NADPH  (mitochondrion)
   Genes: ALD5 [YER073W] or ALD4 [YOR374W]
   Evidence: PMID 9675847

2. indole-3-pyruvate decarboxylase (r_0567), EC 4.1.1.-, 4.1.1.1, 4.1.1.43, 4.1.1.74
   H+ + indole-3-pyruvate -> carbon dioxide + indol-3-ylacetaldehyde  (cytoplasm)
   Genes: PDC6 [YGR087C] or PDC1 [YLR044C] or PDC5 [YLR134W]
   Evidence: PMID 12902239

3. aldehyde dehydrogenase (indole-3-acetaldehyde, NADP) (r_0177), EC 1.2.1.4
   H2O + indol-3-ylacetaldehyde + NADP(+) -> 2 H+ + indole-3-acetate + NADPH  (cytoplasm)
   Genes: ALD6 [YPL061W]

4. L-tryptophan:oxygen 2,3-oxidoreductase (decyclizing) (r_0694), EC 1.13.11.52
   L-tryptophan + oxygen -> N-formyl-L-kynurenine  (cytoplasm)
   Genes: BNA2 [YJR078W]
   Evidence: PMID 12062417

5. N-formyl-L-kynurenine amidohydrolase (r_0762), EC 3.5.1.9
   H2O + N-formyl-L-kynurenine -> formate + H+ + L-kynurenine  (cytoplasm)
   Genes: BNA7 [YDR428C]
   Evidence: PMID 18205391

6. kynurenine 3-monooxygenase (r_0671), EC 1.14.13.9
   H+ + L-kynurenine + NADPH + oxygen -> 3-hydroxy-L-kynurenine + H2O + NADP(+)  (cytoplasm)
   Genes: BNA4 [YBL098W]
   Evidence: PMID 12062417

7. 3-hydroxy-L-kynurenine hydrolase (r_0045), EC 3.7.1.3
   3-hydroxy-L-kynurenine + H2O -> 3-hydroxyanthranilate + H+ + L-alanine  (cytoplasm)
   Genes: BNA5 [YLR231C]
   Note: model.S(601,40) curated (PR #222)

8. 3-hydroxyanthranilate 3,4-dioxygenase (r_0058), EC 1.13.11.6
   3-hydroxyanthranilate + oxygen -> 2-amino-3-carboxymuconate-6-semialdehyde  (cytoplasm)
   Genes: BNA1 [YJR025C]
   Evidence: PMID 9539135
   Note: KEGG ID curated (PR #220) | model.S(601,42) curated (PR #222)

9. spontaneous 2-amino-3-carboxymuconate-6-semialdehyde to quinolinate (r_2114)
   2-amino-3-carboxymuconate-6-semialdehyde -> H+ + H2O + quinolinate  (cytoplasm)
   Evidence: PMID 18205391
   Note: model.S(601,849) curated (PR #222)

10. kynurenine aminotransferase (r_2112), EC 2.6.1.7
   L-kynurenine + pyruvate <-> H2O + L-alanine + kynurenic acid  (cytoplasm)
   Genes: BNA3 [YJL060W]
   Evidence: PMID 18205391
   Note: MetaNetX ID curated (PR #220) | alternative MetaNetX ID MNXR99596 (PR #220) | model.S(610,847) curated (PR #222)

11. spontaneous kynurenic acid to quinaldic acid (r_2113)
   2 H+ + NADPH + kynurenic acid -> H2O + NADP(+) + quinaldic acid  (cytoplasm)
   Evidence: PMID 18205391
   Note: MetaNetX ID curated (PR #220) | KEGG ID curated (PR #220) | model.S(951,848) curated (PR #222) | model.S(955,848) curated (PR #222) | model.S(610,848) curated (PR #222) | model.S(601,848) curated (PR #222)

12. 3-hydroxykynurenine aminotransferase (2-oxoglutarate) (r_4761), EC 2.6.1.7
   2-oxoglutarate + 3-hydroxy-L-kynurenine -> H2O + L-glutamate + xanthurenate  (cytoplasm)
   Genes: BNA3 [YJL060W]
   Note: New rxns from databases curation (PR #304)

13. kynurenine aminotransferase (2-oxoglutarate) (r_4767), EC 2.6.1.7
   2-oxoglutarate + L-kynurenine -> L-glutamate + 4-(2-aminophenyl)-2,4-dioxobutanoate  (cytoplasm)
   Genes: BNA3 [YJL060W]
   Note: New rxns from databases curation (PR #304)